Streptococcus pneumoniae R6 (ModelSEED/ProjectNotebooks): One carbon pool by folate
Organism: Streptococcus pneumoniae R6
8 reactions and 5 genes.
The model file names no subsystems; reactions are grouped by the subsystem or pathway that their identifiers have in BiGG, VMH, KEGG or MetaCyc, so a group may be only a fragment of its pathway.

- 5-Methyltetrahydrofolate + NADP <=> H+ + NADPH + 5-10-Methylenetetrahydrofolate in the cytosol. 5-methyltetrahydrofolate:NADP+ oxidoreductase (EC 1.5.1.20), encoded by peg_515.
- 5-10-Methylenetetrahydrofolate + NADP <=> NADPH + 5-10-Methenyltetrahydrofolate in the cytosol. 5,10-methylenetetrahydrofolate:NADP+ oxidoreductase (EC 1.5.1.5), encoded by peg_2115.
- H2O + 5-10-Methenyltetrahydrofolate <=> H+ + 10-Formyltetrahydrofolate in the cytosol. 5,10-Methenyltetrahydrofolate 5-hydrolase(decyclizing) (EC 3.5.4.9), encoded by peg_2115 or peg_1108.
- ATP + Tetrahydrofolate + Formate <=> 10-Formyltetrahydrofolate + Phosphate + ADP in the cytosol. Formate:tetrahydrofolate ligase (ADP-forming) (EC 6.3.4.3), encoded by peg_1108.
- NAD + 5-Methyltetrahydrofolate <=> H+ + 5-10-Methylenetetrahydrofolate + NADH in the cytosol. 5-methyltetrahydrofolate:NAD+ oxidoreductase (EC 1.5.1.20), encoded by peg_515.
- ATP + 5-Formyltetrahydrofolate => Phosphate + 5-10-Methenyltetrahydrofolate + ADP in the cytosol. 5-Formyltetrahydrofolate cyclo-ligase (ADP-forming) (EC 6.3.3.2), encoded by peg_2297.
- Tetrahydrofolate + NADP <=> H+ + NADPH + Dihydrofolate in the cytosol. 5,6,7,8-Tetrahydrofolate:NADP+ oxidoreductase (EC 1.5.1.3), encoded by peg_1428.
- Dihydrofolate + NADP <=> H+ + Folate + NADPH in the cytosol. Dihydrofolate:NADP+ oxidoreductase (EC 1.5.1.3), encoded by peg_1428.

Genes: peg_515, peg_2115, peg_2297, peg_1428, peg_1108